# Metabolic pathways - Parageobacillus toebii NBRC 107807 (part 3 of 7)
KEGG pathway ptb01100
Organism: Parageobacillus toebii NBRC 107807 (Prokaryotes > Bacteria > Bacilli > Parageobacillus)
Genes are placed on KEGG's reference pathway by orthology. The organism may not use every step.

Pantothenate biosynthesis, valine/L-aspartate => pantothenate (module M00119, complete in this genome)
4) New starting compound: L-Aspartate <=> beta-Alanine. L-Aspartate <=> beta-Alanine + CO2 (R00489, EC 4.1.1.11). Catalysed by aspartate 1-decarboxylase: panD (DER53_15420).
5) (R)-Pantoate + beta-Alanine <=> Pantothenate. ATP + (R)-Pantoate + beta-Alanine <=> AMP + Diphosphate + Pantothenate (R02473, EC 6.3.2.1). Catalysed by pantoate--beta-alanine ligase: DER53_15425.

Pentose phosphate pathway, non-oxidative phase, fructose-6P => ribose-5P (module M00007, complete in this genome)
1) D-Fructose 6-phosphate + D-Glyceraldehyde 3-phosphate <=> D-Erythrose 4-phosphate + D-Xylulose 5-phosphate (R01067, EC 2.2.1.1). Catalysed by transketolase: tkt (DER53_10765).
2) D-Erythrose 4-phosphate + D-Fructose 6-phosphate <=> Sedoheptulose 7-phosphate + D-Glyceraldehyde 3-phosphate. Sedoheptulose 7-phosphate + D-Glyceraldehyde 3-phosphate <=> D-Erythrose 4-phosphate + D-Fructose 6-phosphate (R08575, EC 2.2.1.2). Catalysed by transaldolase: fsa (DER53_04180).
3) Sedoheptulose 7-phosphate + D-Glyceraldehyde 3-phosphate <=> D-Ribose 5-phosphate + D-Xylulose 5-phosphate (R01641, EC 2.2.1.1). Catalysed by transketolase: tkt.
4) D-Xylulose 5-phosphate <=> D-Ribulose 5-phosphate. D-Ribulose 5-phosphate <=> D-Xylulose 5-phosphate (R01529, EC 5.1.3.1). Catalysed by ribulose-phosphate 3-epimerase: DER53_09915.
5) D-Ribulose 5-phosphate <=> D-Ribose 5-phosphate. D-Ribose 5-phosphate <=> D-Ribulose 5-phosphate (R01056, EC 5.3.1.6). Catalysed by ribose 5-phosphate isomerase B: rpiB (DER53_04090).

Coenzyme A biosynthesis, pantothenate => CoA (module M00120, complete in this genome)
1) Pantothenate <=> D-4'-Phosphopantothenate. ATP + Pantothenate <=> ADP + D-4'-Phosphopantothenate (R03018, EC 2.7.1.33). Catalysed by type III pantothenate kinase: DER53_05030.
2) D-4'-Phosphopantothenate <=> (R)-4'-Phosphopantothenoyl-L-cysteine. CTP + D-4'-Phosphopantothenate + L-Cysteine <=> CMP + Diphosphate + (R)-4'-Phosphopantothenoyl-L-cysteine (R04231, EC 6.3.2.5). Catalysed by phosphopantothenoylcysteine decarboxylase / phosphopantothenate---cysteine ligase: coaBC (DER53_09870).
3) (R)-4'-Phosphopantothenoyl-L-cysteine <=> Pantetheine 4'-phosphate. (R)-4'-Phosphopantothenoyl-L-cysteine <=> Pantetheine 4'-phosphate + CO2 (R03269, EC 4.1.1.36). Catalysed by phosphopantothenoylcysteine decarboxylase / phosphopantothenate---cysteine ligase: coaBC.
4) Pantetheine 4'-phosphate <=> Dephospho-CoA. ATP + Pantetheine 4'-phosphate <=> Diphosphate + Dephospho-CoA (R03035, EC 2.7.7.3). Catalysed by pantetheine-phosphate adenylyltransferase: coaD (DER53_09575).
5) Dephospho-CoA <=> CoA. ATP + Dephospho-CoA <=> ADP + CoA (R00130, EC 2.7.1.24). Catalysed by dephospho-CoA kinase: DER53_01195.

Biotin biosynthesis, pimeloyl-ACP/CoA => biotin (module M00123, complete in this genome)
1) Pimeloyl-[acyl-carrier protein] <=> 8-Amino-7-oxononanoate. Pimeloyl-[acyl-carrier protein] + L-Alanine <=> 8-Amino-7-oxononanoate + Acyl-carrier protein + CO2 (R10124, EC 2.3.1.47). Catalysed by 8-amino-7-oxononanoate synthase: bioF (DER53_14970).
2) New starting compound: Pimeloyl-CoA <=> 8-Amino-7-oxononanoate. Pimeloyl-CoA + L-Alanine <=> 8-Amino-7-oxononanoate + CoA + CO2 (R03210, EC 2.3.1.47). Catalysed by 8-amino-7-oxononanoate synthase: bioF.
3) 8-Amino-7-oxononanoate <=> 7,8-Diaminononanoate. S-Adenosyl-L-methionine + 8-Amino-7-oxononanoate <=> S-Adenosyl-4-methylthio-2-oxobutanoate + 7,8-Diaminononanoate (R03231, EC 2.6.1.62). Catalysed by adenosylmethionine---8-amino-7-oxononanoate aminotransferase: bioA (DER53_02505).
4) 7,8-Diaminononanoate <=> Dethiobiotin. ATP + 7,8-Diaminononanoate + CO2 <=> ADP + Orthophosphate + Dethiobiotin (R03182, EC 6.3.3.3). Catalysed by dethiobiotin synthetase: bioD (DER53_02510).
5) Dethiobiotin <=> Biotin. Dethiobiotin + Sulfur donor + 2 S-Adenosyl-L-methionine + 2 e- + 2 H+ <=> Biotin + 2 L-Methionine + 2 5'-Deoxyadenosine (R01078, EC 2.8.1.6). Catalysed by biotin synthase: bioB (DER53_13825).

Adenine ribonucleotide biosynthesis, IMP => ADP,ATP (module M00049, complete in this genome)
1) IMP <=> N6-(1,2-Dicarboxyethyl)-AMP. GTP + IMP + L-Aspartate <=> GDP + Orthophosphate + N6-(1,2-Dicarboxyethyl)-AMP (R01135, EC 6.3.4.4). Catalysed by adenylosuccinate synthase: DER53_04520.
2) N6-(1,2-Dicarboxyethyl)-AMP <=> AMP. N6-(1,2-Dicarboxyethyl)-AMP <=> Fumarate + AMP (R01083, EC 4.3.2.2). Catalysed by adenylosuccinate lyase: purB.
3) AMP <=> ADP. ATP + AMP <=> 2 ADP (R00127, EC 2.7.4.3). Catalysed by adenylate kinase: DER53_05405.
4) ADP <=> ATP. ATP + NDP <=> ADP + Nucleoside triphosphate (R00331, EC 2.7.4.6). Catalysed by nucleoside-diphosphate kinase: ndk.

Polyamine biosynthesis, arginine => agmatine => putrescine => spermidine (module M00133, complete in this genome)
1) L-Arginine <=> Agmatine. L-Arginine <=> Agmatine + CO2 (R00566, EC 4.1.1.19). Catalysed by arginine decarboxylase: DER53_09395.
2) Agmatine <=> Putrescine. Agmatine + H2O <=> Putrescine + Urea (R01157, EC 3.5.3.11). Catalysed by agmatinase: speB (DER53_04265).
3) New starting compound: S-Adenosyl-L-methionine <=> S-Adenosylmethioninamine. Reaction R00178 (DER53_01185, speD), as in step 2 of module M00034.
4) S-Adenosylmethioninamine + Putrescine <=> Spermidine. Reaction R01920 (speE, DER53_13150), as in step 3 of module M00034.

Formaldehyde assimilation, ribulose monophosphate pathway (module M00345, complete in this genome)
1) D-Ribulose 5-phosphate + Formaldehyde <=> D-arabino-Hex-3-ulose 6-phosphate (R05338, EC 4.1.2.43). Catalysed by 3-hexulose-6-phosphate synthase: hxlA (DER53_08130).
2) D-arabino-Hex-3-ulose 6-phosphate <=> D-Fructose 6-phosphate (R05339, EC 5.3.1.27). Catalysed by 6-phospho-3-hexuloisomerase: hxlB (DER53_08125).
3) D-Fructose 6-phosphate <=> D-Fructose 1,6-bisphosphate. Reaction R00756 (pfkA), as in step 3 of module M00001.
4) D-Fructose 1,6-bisphosphate <=> D-Glyceraldehyde 3-phosphate. Reaction R01068 (DER53_04185, fba), as in step 4 of module M00001.

Histidine degradation, histidine => N-formiminoglutamate => glutamate (module M00045, complete in this genome)
1) L-Histidine <=> Urocanate. L-Histidine <=> Urocanate + Ammonia (R01168, EC 4.3.1.3). Catalysed by histidine ammonia-lyase: hutH (DER53_06230).
2) Urocanate <=> 4-Imidazolone-5-propanoate. 4-Imidazolone-5-propanoate <=> Urocanate + H2O (R02914, EC 4.2.1.49). Catalysed by urocanate hydratase: hutU (DER53_06235), hutU (DER53_10990).
3) 4-Imidazolone-5-propanoate <=> N-Formimino-L-glutamate. 4-Imidazolone-5-propanoate + H2O <=> N-Formimino-L-glutamate (R02288, EC 3.5.2.7). Catalysed by imidazolonepropionase: DER53_10995.
4) N-Formimino-L-glutamate <=> N-Formyl-L-glutamate. Reaction R02286. No gene is listed for this step.
5) N-Formyl-L-glutamate <=> L-Glutamate. Reaction R00525. No gene is listed for this step.
* Alternative to steps 4-5: N-Formimino-L-glutamate <=> L-Glutamate. N-Formimino-L-glutamate + H2O <=> L-Glutamate + Formamide (R02285, EC 3.5.3.8). Catalysed by formiminoglutamase: hutG (DER53_10955).

Glycine cleavage system (module M00621, complete in this genome)
1) Glycine + Lipoylprotein <=> [Protein]-S8-aminomethyldihydrolipoyllysine + CO2 (R03425, EC 1.4.4.2). Catalysed by glycine cleavage system P protein (glycine dehydrogenase) subunit 1: DER53_16590; glycine cleavage system P protein (glycine dehydrogenase) subunit 2: DER53_16585.
2) [Protein]-S8-aminomethyldihydrolipoyllysine + Tetrahydrofolate <=> Dihydrolipoylprotein + 5,10-Methylenetetrahydrofolate + Ammonia (R04125, EC 2.1.2.10). Catalysed by glycine cleavage system T protein (aminomethyltransferase): gcvT (DER53_16595).
3) Dihydrolipoylprotein <=> Lipoylprotein. Dihydrolipoylprotein + NAD+ <=> Lipoylprotein + NADH + H+ (R03815, EC 1.8.1.4). Catalysed by dihydrolipoyl dehydrogenase: lpdA.
4) From the substrate of step 2: Glycine + Tetrahydrofolate <=> Ammonia + 5,10-Methylenetetrahydrofolate. Glycine + Tetrahydrofolate + NAD+ <=> 5,10-Methylenetetrahydrofolate + Ammonia + CO2 + NADH + H+ (R01221, EC 1.4.1.27). Catalysed by glycine cleavage system P protein (glycine dehydrogenase) subunit 1: DER53_16590; glycine cleavage system P protein (glycine dehydrogenase) subunit 2: DER53_16585; dihydrolipoyl dehydrogenase: lpdA; glycine cleavage system T protein (aminomethyltransferase): gcvT; glycine cleavage system H protein: gcvH (DER53_02445).

Leucine biosynthesis, 2-oxoisovalerate => 2-oxoisocaproate (module M00432, complete in this genome)
1) 3-Methyl-2-oxobutanoic acid + Acetyl-CoA <=> alpha-Isopropylmalate. alpha-Isopropylmalate + CoA <=> Acetyl-CoA + 3-Methyl-2-oxobutanoic acid + H2O (R01213, EC 2.3.3.13). Catalysed by 2-isopropylmalate synthase: DER53_00845.
2) alpha-Isopropylmalate => (2R,3S)-3-Isopropylmalate. alpha-Isopropylmalate <=> 2-Isopropylmaleate + H2O (R03968, EC 4.2.1.33). Catalysed by 3-isopropylmalate/(R)-2-methylmalate dehydratase large subunit: leuC (DER53_00835); 3-isopropylmalate/(R)-2-methylmalate dehydratase small subunit: leuD (DER53_00830). Then: (2R,3S)-3-Isopropylmalate <=> 2-Isopropylmaleate + H2O (R04001, EC 4.2.1.33). Catalysed by 3-isopropylmalate/(R)-2-methylmalate dehydratase large subunit: leuC; 3-isopropylmalate/(R)-2-methylmalate dehydratase small subunit: leuD.
3) (2R,3S)-3-Isopropylmalate <=> 4-Methyl-2-oxopentanoate. (2R,3S)-3-Isopropylmalate + NAD+ <=> (2S)-2-Isopropyl-3-oxosuccinate + NADH + H+ (R04426, EC 1.1.1.85). Catalysed by 3-isopropylmalate dehydrogenase: leuB (DER53_00840). Then: 4-Methyl-2-oxopentanoate + CO2 <=> (2S)-2-Isopropyl-3-oxosuccinate (R01652). Non-enzymatic.

Fatty acid biosynthesis, initiation (module M00082, complete in this genome)
1) Acetyl-CoA <=> Malonyl-CoA. ATP + Acetyl-CoA + HCO3- <=> ADP + Orthophosphate + Malonyl-CoA (R00742, EC 6.4.1.2). Catalysed by acetyl-CoA carboxylase, biotin carboxylase subunit: accC (DER53_13640), accC (DER53_16425); acetyl-CoA carboxylase carboxyl transferase subunit alpha: accA (DER53_01270); acetyl-CoA carboxylase carboxyl transferase subunit beta: DER53_01275; acetyl-CoA carboxylase biotin carboxyl carrier protein: DER53_13635, accB (DER53_16430).
2) Malonyl-CoA <=> Malonyl-[acyl-carrier protein]. Malonyl-CoA + Acyl-carrier protein <=> CoA + Malonyl-[acyl-carrier protein] (R01626, EC 2.3.1.39). Catalysed by [acyl-carrier-protein] S-malonyltransferase: fabD (DER53_09970).
3) From the substrate of step 1: Acetyl-CoA <=> Acetyl-[acyl-carrier protein]. Reaction R01624. No gene is listed for this step.
4) Acetyl-[acyl-carrier protein] + Malonyl-[acyl-carrier protein] <=> Acetoacetyl-[acp]. Reaction R04355 (fabF), as in step 1 of module M00083.
* Alternative to steps 3-4: Acetyl-CoA + Malonyl-[acyl-carrier protein] <=> Acetoacetyl-[acp]. Acetyl-CoA + Malonyl-[acyl-carrier protein] <=> Acetoacetyl-[acp] + CoA + CO2 (R10707, EC 2.3.1.180). Catalysed by 3-oxoacyl-[acyl-carrier-protein] synthase III: DER53_08405.

Glycogen biosynthesis, glucose-1P => glycogen/starch (module M00854, complete in this genome)
1) D-Glucose 1-phosphate <=> UDP-glucose. UTP + D-Glucose 1-phosphate <=> Diphosphate + UDP-glucose (R00289, EC 2.7.7.9). Catalysed by UTP--glucose-1-phosphate uridylyltransferase: galU (DER53_03235), galU (DER53_03885).
2) UDP-glucose <=> Amylose. Reaction R00292. No gene is listed for this step.
3) From the substrate of step 1: D-Glucose 1-phosphate <=> ADP-glucose. ATP + D-Glucose 1-phosphate <=> Diphosphate + ADP-glucose (R00948, EC 2.7.7.27). Catalysed by glucose-1-phosphate adenylyltransferase: glgD (DER53_01830), DER53_01835.
4) ADP-glucose <=> Amylose. ADP-glucose + Amylose <=> ADP + Amylose (R02421, EC 2.4.1.21). Catalysed by starch synthase: glgA (DER53_01825).
5) Amylose <=> Starch (R02110, EC 2.4.1.18). Catalysed by 1,4-alpha-glucan branching enzyme: glgB (DER53_01840).

Proline metabolism (module M00972, complete in this genome)
1) L-Ornithine <=> L-Glutamate 5-semialdehyde. L-Ornithine + 2-Oxoglutarate <=> L-Glutamate 5-semialdehyde + L-Glutamate (R00667, EC 2.6.1.13). Catalysed by ornithine--oxo-acid transaminase: DER53_08015.
2) L-Glutamate 5-semialdehyde <=> (S)-1-Pyrroline-5-carboxylate. L-Glutamate 5-semialdehyde <=> (S)-1-Pyrroline-5-carboxylate + H2O (R03314). Non-enzymatic.
3) (S)-1-Pyrroline-5-carboxylate <=> L-Proline. L-Proline + NAD+ <=> (S)-1-Pyrroline-5-carboxylate + NADH + H+ (R01248, EC 1.5.1.2). Catalysed by pyrroline-5-carboxylate reductase: proI (DER53_16195). Alternatively: L-Proline + NADP+ <=> (S)-1-Pyrroline-5-carboxylate + NADPH + H+ (R01251, EC 1.5.1.2). Catalysed by pyrroline-5-carboxylate reductase: proI.
4) L-Proline <=> (S)-1-Pyrroline-5-carboxylate. L-Proline + Quinone <=> (S)-1-Pyrroline-5-carboxylate + Hydroquinone (R01253, EC 1.5.5.2). Catalysed by proline dehydrogenase: DER53_02475.

Thiamine salvage pathway, HMP/HET => TMP (module M00899, complete in this genome)
1) 5-(2-Hydroxyethyl)-4-methylthiazole <=> 4-Methyl-5-(2-phosphooxyethyl)thiazole. ATP + 5-(2-Hydroxyethyl)-4-methylthiazole <=> ADP + 4-Methyl-5-(2-phosphooxyethyl)thiazole (R04448, EC 2.7.1.50). Catalysed by hydroxyethylthiazole kinase: thiM (DER53_14150).
2) New starting compound: 4-Amino-5-hydroxymethyl-2-methylpyrimidine <=> 4-Amino-2-methyl-5-(phosphooxymethyl)pyrimidine. ATP + 4-Amino-5-hydroxymethyl-2-methylpyrimidine <=> ADP + 4-Amino-2-methyl-5-(phosphooxymethyl)pyrimidine (R03471, EC 2.7.1.49). Catalysed by hydroxymethylpyrimidine/phosphomethylpyrimidine kinase: thiD (DER53_14145).
3) 4-Amino-2-methyl-5-(phosphooxymethyl)pyrimidine <=> 4-Amino-5-hydroxymethyl-2-methylpyrimidine diphosphate. ATP + 4-Amino-2-methyl-5-(phosphooxymethyl)pyrimidine <=> ADP + 4-Amino-5-hydroxymethyl-2-methylpyrimidine diphosphate (R04509, EC 2.7.4.7). Catalysed by hydroxymethylpyrimidine/phosphomethylpyrimidine kinase: thiD.
4) 4-Amino-5-hydroxymethyl-2-methylpyrimidine diphosphate + 4-Methyl-5-(2-phosphooxyethyl)thiazole <=> Thiamin monophosphate. 4-Amino-5-hydroxymethyl-2-methylpyrimidine diphosphate + 4-Methyl-5-(2-phosphooxyethyl)thiazole <=> Diphosphate + Thiamin monophosphate (R03223, EC 2.5.1.3). Catalysed by thiamine-phosphate pyrophosphorylase: DER53_14140.

C10-C20 isoprenoid biosynthesis, bacteria (module M00364, complete in this genome)
1) Dimethylallyl diphosphate + Isopentenyl diphosphate <=> Geranyl diphosphate. Dimethylallyl diphosphate + Isopentenyl diphosphate <=> Diphosphate + Geranyl diphosphate (R01658, EC 2.5.1.1). Catalysed by geranylgeranyl diphosphate synthase, type II: DER53_16395.
2) Geranyl diphosphate + Isopentenyl diphosphate <=> trans,trans-Farnesyl diphosphate. Geranyl diphosphate + Isopentenyl diphosphate <=> Diphosphate + trans,trans-Farnesyl diphosphate (R02003, EC 2.5.1.10). Catalysed by geranylgeranyl diphosphate synthase, type II: DER53_16395.
3) trans,trans-Farnesyl diphosphate + Isopentenyl diphosphate <=> Geranylgeranyl diphosphate. trans,trans-Farnesyl diphosphate + Isopentenyl diphosphate <=> Diphosphate + Geranylgeranyl diphosphate (R02061, EC 2.5.1.29). Catalysed by geranylgeranyl diphosphate synthase, type II: DER53_16395.

Proline biosynthesis, glutamate => proline (module M00015, complete in this genome)
1) L-Glutamate <=> L-Glutamyl 5-phosphate. ATP + L-Glutamate <=> ADP + L-Glutamyl 5-phosphate (R00239, EC 2.7.2.11). Catalysed by glutamate 5-kinase: DER53_14865.
2) L-Glutamyl 5-phosphate <=> L-Glutamate 5-semialdehyde. L-Glutamate 5-semialdehyde + Orthophosphate + NADP+ <=> L-Glutamyl 5-phosphate + NADPH + H+ (R03313, EC 1.2.1.41). Catalysed by glutamate-5-semialdehyde dehydrogenase: DER53_14870.
3) L-Glutamate 5-semialdehyde <=> (S)-1-Pyrroline-5-carboxylate. L-Glutamate 5-semialdehyde <=> (S)-1-Pyrroline-5-carboxylate + H2O (R03314). Non-enzymatic.
4) (S)-1-Pyrroline-5-carboxylate <=> L-Proline. Reaction R01251 (proI), as in step 3 of module M00972.

Pyruvate oxidation, pyruvate => acetyl-CoA (module M00307, complete in this genome)
1) Pyruvate + Thiamin diphosphate => 2-(alpha-Hydroxyethyl)thiamine diphosphate. Pyruvate + Thiamin diphosphate <=> 2-(alpha-Hydroxyethyl)thiamine diphosphate + CO2 (R00014, EC 1.2.4.1, 2.2.1.6). Catalysed by pyruvate dehydrogenase E1 component subunit alpha: pdhA (DER53_03680), pdhA (DER53_09340); pyruvate dehydrogenase E1 component subunit beta: DER53_03675, pdhB (DER53_09345); acetolactate synthase I/II/III large subunit: ilvB, DER53_06525; acetolactate synthase I/III small subunit: ilvN.
2) 2-(alpha-Hydroxyethyl)thiamine diphosphate + Enzyme N6-(lipoyl)lysine <=> [Dihydrolipoyllysine-residue acetyltransferase] S-acetyldihydrolipoyllysine + Thiamin diphosphate (R03270, EC 1.2.4.1). Catalysed by pyruvate dehydrogenase E1 component subunit alpha: pdhA; pyruvate dehydrogenase E1 component subunit beta: DER53_03675, pdhB.
3) [Dihydrolipoyllysine-residue acetyltransferase] S-acetyldihydrolipoyllysine => Acetyl-CoA + Enzyme N6-(dihydrolipoyl)lysine. Acetyl-CoA + Enzyme N6-(dihydrolipoyl)lysine <=> CoA + [Dihydrolipoyllysine-residue acetyltransferase] S-acetyldihydrolipoyllysine (R02569, EC 2.3.1.12). Catalysed by pyruvate dehydrogenase E2 component (dihydrolipoyllysine-residue acetyltransferase): DER53_03685, DER53_09350, DER53_11280.
* Alternative to steps 1-3: Pyruvate <=> Acetyl-CoA. Pyruvate + CoA + NAD+ <=> Acetyl-CoA + CO2 + NADH + H+ (R00209, EC 1.2.1.104). Catalysed by pyruvate dehydrogenase E1 component subunit alpha: pdhA; pyruvate dehydrogenase E1 component subunit beta: DER53_03675, pdhB; dihydrolipoyl dehydrogenase: lpdA; pyruvate dehydrogenase E2 component (dihydrolipoyllysine-residue acetyltransferase): DER53_03685, DER53_09350, DER53_11280. Alternatively: 2 Reduced ferredoxin + Acetyl-CoA + CO2 + 2 H+ <=> 2 Oxidized ferredoxin + Pyruvate + CoA (R01196, EC 1.2.7.11). Catalysed by 2-oxoglutarate/2-oxoacid ferredoxin oxidoreductase subunit alpha: DER53_10530; 2-oxoglutarate/2-oxoacid ferredoxin oxidoreductase subunit beta: DER53_10535.
4) Enzyme N6-(dihydrolipoyl)lysine <=> Enzyme N6-(lipoyl)lysine. Reaction R07618 (lpdA), as in step 6 of module M00009.

Phosphatidylethanolamine (PE) biosynthesis, PA => PS => PE (module M00093, complete in this genome)
1) Phosphatidate <=> CDP-diacylglycerol. CTP + Phosphatidate <=> Diphosphate + CDP-diacylglycerol (R01799, EC 2.7.7.41). Catalysed by phosphatidate cytidylyltransferase: DER53_10300.
2) CDP-diacylglycerol <=> Phosphatidylserine. CDP-diacylglycerol + L-Serine <=> CMP + Phosphatidylserine (R01800, EC 2.7.8.8). Catalysed by CDP-diacylglycerol---serine O-phosphatidyltransferase: pssA (DER53_00220).
3) Phosphatidylserine <=> Phosphatidylethanolamine. Phosphatidylserine <=> Phosphatidylethanolamine + CO2 (R02055, EC 4.1.1.65). Catalysed by phosphatidylserine decarboxylase: DER53_00215.

Arginine biosynthesis, ornithine => arginine (module M00844, complete in this genome)
1) Carbamoyl phosphate + L-Ornithine <=> L-Citrulline. Carbamoyl phosphate + L-Ornithine <=> Orthophosphate + L-Citrulline (R01398, EC 2.1.3.3). Catalysed by ornithine carbamoyltransferase: argF (DER53_08375).
2) L-Citrulline + L-Aspartate <=> N-(L-Arginino)succinate. ATP + L-Citrulline + L-Aspartate <=> AMP + Diphosphate + N-(L-Arginino)succinate (R01954, EC 6.3.4.5). Catalysed by argininosuccinate synthase: DER53_01350.
3) N-(L-Arginino)succinate <=> L-Arginine + Fumarate. N-(L-Arginino)succinate <=> Fumarate + L-Arginine (R01086, EC 4.3.2.1). Catalysed by argininosuccinate lyase: argH (DER53_01345).

Lipoic acid biosynthesis, animals and bacteria, octanoyl-ACP => dihydrolipoyl-H => dihydrolipoyl-E2 (module M00883, complete in this genome)
1) Octanoyl-[acp] <=> [Glycine cleavage system H]-N6-octanoyl-L-lysine. Octanoyl-[acp] + Glycine cleavage system H <=> [Glycine cleavage system H]-N6-octanoyl-L-lysine + Acyl-carrier protein (R12428, EC 2.3.1.181). Catalysed by lipoyl(octanoyl) transferase: DER53_16565.
2) [Glycine cleavage system H]-N6-octanoyl-L-lysine <=> Dihydrolipoylprotein. [Glycine cleavage system H]-N6-octanoyl-L-lysine + [Fe-S] cluster scaffold protein carrying a [4Fe-4S]2+ cluster + 2 S-Adenosyl-L-methionine + 2 Reduced [2Fe-2S] ferredoxin + 8 H+ <=> Dihydrolipoylprotein + [Fe-S] cluster scaffold protein + 2 Hydrogen sulfide + 4 Fe2+ + 2 L-Methionine + 2 5'-Deoxyadenosine + 2 Oxidized [2Fe-2S] ferredoxin (R12424, EC 2.8.1.8). Catalysed by lipoyl synthase: lipA (DER53_02305).
3) Dihydrolipoylprotein <=> Enzyme N6-(dihydrolipoyl)lysine. Dihydrolipoylprotein + Lipoyl-carrier protein E2 <=> Glycine cleavage system H + Enzyme N6-(dihydrolipoyl)lysine (R12432, EC 2.3.1.204). Catalysed by lipoyl-[GcvH]:protein N-lipoyltransferase: DER53_04320.

GDP-Man biosynthesis, Fru-6P => GDP-Man (module M01000, complete in this genome)
1) D-Fructose 6-phosphate <=> D-Mannose 6-phosphate. D-Mannose 6-phosphate <=> D-Fructose 6-phosphate (R00772, EC 5.3.1.8). Catalysed by mannose-6-phosphate isomerase: manA (DER53_04455).
2) D-Mannose 6-phosphate <=> D-Mannose 1-phosphate (R01818, EC 5.4.2.8). Catalysed by phosphomannomutase / phosphoglucomutase: DER53_06450.
3) D-Mannose 1-phosphate <=> GDP-mannose. GTP + D-Mannose 1-phosphate <=> Diphosphate + GDP-mannose (R00885, EC 2.7.7.13). Catalysed by mannose-1-phosphate guanylyltransferase: DER53_06435.

Cysteine biosynthesis, serine => cysteine (module M00021, complete in this genome)
1) L-Serine <=> O-Acetyl-L-serine. L-Serine + Acetyl-CoA <=> O-Acetyl-L-serine + CoA (R00586, EC 2.3.1.30). Catalysed by serine O-acetyltransferase: cysE (DER53_05190).
2) O-Acetyl-L-serine + Hydrogen sulfide <=> L-Cysteine. O-Acetyl-L-serine + Hydrogen sulfide <=> L-Cysteine + Acetate (R00897, EC 2.5.1.47). Catalysed by cysteine synthase: cysK (DER53_05040).

UDP-Gal biosynthesis, Gal => UDP-Gal (module M00554, complete in this genome)
1) alpha-D-Galactose <=> alpha-D-Galactose 1-phosphate. ATP + alpha-D-Galactose <=> ADP + alpha-D-Galactose 1-phosphate (R01092, EC 2.7.1.6). Catalysed by galactokinase: DER53_15185.
2) alpha-D-Galactose 1-phosphate <=> UDP-alpha-D-galactose. UDP-glucose + alpha-D-Galactose 1-phosphate <=> D-Glucose 1-phosphate + UDP-alpha-D-galactose (R00955, EC 2.7.7.12). Catalysed by UDPglucose--hexose-1-phosphate uridylyltransferase: galT (DER53_15175).

Phosphate acetyltransferase-acetate kinase pathway, acetyl-CoA => acetate (module M00579, complete in this genome)
1) Acetyl-CoA <=> Acetyl phosphate. Acetyl-CoA + Orthophosphate <=> CoA + Acetyl phosphate (R00230, EC 2.3.1.8). Catalysed by phosphate acetyltransferase: pta (DER53_04325).
2) Acetyl phosphate <=> Acetate. ATP + Acetate <=> ADP + Acetyl phosphate (R00315, EC 2.7.2.1). Catalysed by acetate kinase: DER53_01370.

UDP-GlcA/GalA biosynthesis, UDP-Glc => UDP-GlcA => UDP-GalA (module M00999, complete in this genome)
1) UDP-glucose <=> UDP-glucuronate. UDP-glucose + H2O + 2 NAD+ <=> UDP-glucuronate + 2 NADH + 2 H+ (R00286, EC 1.1.1.22). Catalysed by UDPglucose 6-dehydrogenase: DER53_03770.
2) UDP-glucuronate <=> UDP-D-galacturonate (R01385, EC 5.1.3.6). Catalysed by UDP-glucuronate 4-epimerase: DER53_00970.

Cobalamin biosynthesis, anaerobic, uroporphyrinogen III => sirohydrochlorin => cobyrinate a,c-diamide (module M00924, partly present)
1) Uroporphyrinogen III <=> Precorrin 2. Reaction R03194 (cobA), as in step 6 of module M00846.
2) Precorrin 2 <=> Sirohydrochlorin. Reaction R03947 (DER53_06630), as in step 7 of module M00846.
3) Sirohydrochlorin <=> Cobalt-sirohydrochlorin. Sirohydrochlorin + Cobalt ion <=> Cobalt-sirohydrochlorin + 2 H+ (R05807, EC 4.99.1.3). Catalysed by sirohydrochlorin cobaltochelatase: DER53_12355.
4) Cobalt-sirohydrochlorin <=> Cobalt-factor III. Cobalt-sirohydrochlorin + S-Adenosyl-L-methionine <=> Cobalt-factor III + S-Adenosyl-L-homocysteine (R05808, EC 2.1.1.151). Catalysed by precorrin-2/cobalt-factor-2 C20-methyltransferase: cobI (DER53_12380).
5) Cobalt-factor III <=> Cobalt-precorrin 4. S-Adenosyl-L-methionine + Cobalt-factor III + Reduced acceptor <=> S-Adenosyl-L-homocysteine + Cobalt-precorrin 4 + Acceptor (R11580, EC 2.1.1.272). Catalysed by cobalt-factor III methyltransferase: cobJ (DER53_12350).
6) Cobalt-precorrin 4 <=> Cobalt-precorrin 5A. Cobalt-precorrin 4 + S-Adenosyl-L-methionine <=> Cobalt-precorrin 5A + S-Adenosyl-L-homocysteine (R05810, EC 2.1.1.271). Catalysed by precorrin-4/cobalt-precorrin-4 C11-methyltransferase: cobM (DER53_12385).
7) Cobalt-precorrin 5A <=> Cobalt-precorrin 5B. Cobalt-precorrin 5A + H2O <=> Cobalt-precorrin 5B + Acetaldehyde (R07772, EC 3.7.1.12). Catalysed by cobalt-precorrin 5A hydrolase: DER53_12390.
8) Cobalt-precorrin 5B <=> Cobalt-precorrin 6. Reaction R07773. No gene is listed for this step.
9) Cobalt-precorrin 6 <=> Cobalt-dihydro-precorrin 6. Cobalt-precorrin 6 + NADH + H+ <=> Cobalt-dihydro-precorrin 6 + NAD+ (R05812, EC 1.3.1.106). Catalysed by precorrin-6A/cobalt-precorrin-6A reductase: cobK (DER53_12360).
10) Cobalt-dihydro-precorrin 6 <=> Cobalt-precorrin 7. Cobalt-dihydro-precorrin 6 + S-Adenosyl-L-methionine <=> Cobalt-precorrin 7 + S-Adenosyl-L-homocysteine + CO2 (R07774, EC 2.1.1.196). Catalysed by precorrin-6B C5,15-methyltransferase / cobalt-precorrin-6B C5,C15-methyltransferase: DER53_12375.
11) Cobalt-precorrin 7 <=> Cobalt-precorrin 8. Cobalt-precorrin 7 + S-Adenosyl-L-methionine <=> Cobalt-precorrin 8 + S-Adenosyl-L-homocysteine (R07775, EC 2.1.1.289). Catalysed by precorrin-6B C5,15-methyltransferase / cobalt-precorrin-6B C5,C15-methyltransferase: DER53_12375.
12) Cobalt-precorrin 8 <=> Cobyrinate (R05814, EC 5.4.99.60). Catalysed by precorrin-8X/cobalt-precorrin-8 methylmutase: DER53_12365.
13) Cobyrinate <=> Cob(II)yrinate a,c diamide. Cobyrinate + 2 L-Glutamine + 2 ATP + 2 H2O <=> Cob(II)yrinate a,c diamide + 2 L-Glutamate + 2 ADP + 2 Orthophosphate (R05815, EC 6.3.5.11). Catalysed by cobyrinic acid a,c-diamide synthase: DER53_12395.

Pentose phosphate pathway (Pentose phosphate cycle) (module M00004, partly present)
1) beta-D-Glucose 6-phosphate <=> D-Glucono-1,5-lactone 6-phosphate. beta-D-Glucose 6-phosphate + NADP+ <=> D-Glucono-1,5-lactone 6-phosphate + NADPH + H+ (R02736, EC 1.1.1.363, 1.1.1.49). Catalysed by glucose-6-phosphate 1-dehydrogenase: DER53_08085, DER53_16210. Alternatively: beta-D-Glucose 6-phosphate + NAD+ <=> D-Glucono-1,5-lactone 6-phosphate + NADH + H+ (R10907, EC 1.1.1.363). Catalysed by glucose-6-phosphate 1-dehydrogenase: DER53_08085, DER53_16210.
2) D-Glucono-1,5-lactone 6-phosphate <=> 6-Phospho-D-gluconate. Reaction R02035. No gene is listed for this step.
3) 6-Phospho-D-gluconate <=> D-Ribulose 5-phosphate. 6-Phospho-D-gluconate + NADP+ <=> D-Ribulose 5-phosphate + CO2 + NADPH + H+ (R01528, EC 1.1.1.44). Catalysed by 6-phosphogluconate dehydrogenase: gnd (DER53_08080), gndA (DER53_16220). Alternatively: 6-Phospho-D-gluconate + NAD+ <=> D-Ribulose 5-phosphate + CO2 + NADH + H+ (R10221, EC 1.1.1.343). Catalysed by 6-phosphogluconate dehydrogenase: gnd, gndA.
4) D-Ribulose 5-phosphate <=> D-Xylulose 5-phosphate. Reaction R01529 (DER53_09915), as in step 4 of module M00007.
5) From the product of step 3: D-Ribulose 5-phosphate <=> D-Ribose 5-phosphate. Reaction R01056 (rpiB), as in step 5 of module M00007.
6) D-Ribose 5-phosphate + D-Xylulose 5-phosphate <=> Sedoheptulose 7-phosphate + D-Glyceraldehyde 3-phosphate. Reaction R01641 (tkt), as in step 3 of module M00007.
7) Sedoheptulose 7-phosphate + D-Glyceraldehyde 3-phosphate <=> D-Erythrose 4-phosphate + D-Fructose 6-phosphate. Reaction R08575 (fsa), as in step 2 of module M00007.
8) D-Erythrose 4-phosphate + D-Xylulose 5-phosphate <=> D-Fructose 6-phosphate + D-Glyceraldehyde 3-phosphate. Reaction R01067 (tkt), as in step 1 of module M00007.
9) D-Fructose 6-phosphate <=> alpha-D-Glucose 6-phosphate. Reaction R13199 (DER53_02065, DER53_08075), as in step 2 of module M00001.
10) alpha-D-Glucose 6-phosphate <=> beta-D-Glucose 6-phosphate (R02739, EC 5.3.1.9). Catalysed by glucose-6-phosphate isomerase: DER53_02065, DER53_08075.

Heme biosynthesis, plants and bacteria, glutamate => heme (module M00121, partly present)
1) L-Glutamate <=> L-Glutamyl-tRNA(Glu). tRNA(Glu) + L-Glutamate + ATP <=> L-Glutamyl-tRNA(Glu) + Diphosphate + AMP (R05578, EC 6.1.1.24). Catalysed by nondiscriminating glutamyl-tRNA synthetase: DER53_05185.
2) L-Glutamyl-tRNA(Glu) <=> (S)-4-Amino-5-oxopentanoate. Reaction R04109 (DER53_00790), as in step 1 of module M00926.
3) (S)-4-Amino-5-oxopentanoate <=> 5-Aminolevulinate. Reaction R02272 (hemL, DER53_06275, DER53_07000), as in step 2 of module M00926.
4) 5-Aminolevulinate <=> Porphobilinogen. Reaction R00036 (hemB), as in step 3 of module M00926.
5) Porphobilinogen <=> Hydroxymethylbilane. Reaction R00084 (hemC), as in step 4 of module M00926.
6) Hydroxymethylbilane <=> Uroporphyrinogen III. Reaction R03165 (DER53_00775, DER53_12140), as in step 5 of module M00926.
7) Uroporphyrinogen III <=> Coproporphyrinogen III. Reaction R03197 (hemE), as in step 6 of module M00926.
8) Coproporphyrinogen III <=> Protoporphyrinogen IX. Coproporphyrinogen III + 2 S-Adenosyl-L-methionine <=> Protoporphyrinogen IX + 2 CO2 + 2 L-Methionine + 2 5'-Deoxyadenosine (R06895, EC 1.3.98.3). Catalysed by oxygen-independent coproporphyrinogen III oxidase: DER53_00110, DER53_07735.
9) Protoporphyrinogen IX <=> Protoporphyrin. Protoporphyrinogen IX + 3 Oxygen <=> Protoporphyrin + 3 Hydrogen peroxide (R03222, EC 1.3.3.4). Catalysed by protoporphyrinogen/coproporphyrinogen III oxidase: hemY.
10) Protoporphyrin <=> Heme. Protoporphyrin + Fe2+ <=> Heme + 2 H+ (R00310, EC 4.98.1.1). Catalysed by protoporphyrin/coproporphyrin ferrochelatase: hemH.

Lysine biosynthesis, succinyl-DAP pathway, aspartate => lysine (module M00016, partly present)
1) L-Aspartate <=> 4-Phospho-L-aspartate. Reaction R00480 (DER53_00930, DER53_03595, dapG), as in step 1 of module M00525.
2) 4-Phospho-L-aspartate <=> L-Aspartate 4-semialdehyde. Reaction R02291 (asd), as in step 2 of module M00525.
3) L-Aspartate 4-semialdehyde <=> (2S,4S)-4-Hydroxy-2,3,4,5-tetrahydrodipicolinate. Reaction R10147 (dapA, hpaI), as in step 3 of module M00525.
4) (2S,4S)-4-Hydroxy-2,3,4,5-tetrahydrodipicolinate <=> 2,3,4,5-Tetrahydrodipicolinate. Reaction R04198 (DER53_15460), as in step 4 of module M00525. Alternatively: Reaction R04199 (DER53_15460), as in step 4 of module M00525.
5) 2,3,4,5-Tetrahydrodipicolinate <=> N-Succinyl-2-L-amino-6-oxoheptanedioate. Reaction R04365. No gene is listed for this step.
6) N-Succinyl-2-L-amino-6-oxoheptanedioate <=> N-Succinyl-LL-2,6-diaminoheptanedioate. N-Succinyl-LL-2,6-diaminoheptanedioate + 2-Oxoglutarate <=> N-Succinyl-2-L-amino-6-oxoheptanedioate + L-Glutamate (R04475, EC 2.6.1.17). Catalysed by acetylornithine/N-succinyldiaminopimelate aminotransferase: DER53_08360.
7) N-Succinyl-LL-2,6-diaminoheptanedioate <=> LL-2,6-Diaminoheptanedioate. N-Succinyl-LL-2,6-diaminoheptanedioate + H2O <=> Succinate + LL-2,6-Diaminoheptanedioate (R02734, EC 3.5.1.18). Catalysed by succinyl-diaminopimelate desuccinylase: pepV (DER53_01595).
8) LL-2,6-Diaminoheptanedioate <=> meso-2,6-Diaminoheptanedioate. Reaction R02735 (DER53_02220), as in step 8 of module M00525.
9) meso-2,6-Diaminoheptanedioate <=> L-Lysine. Reaction R00451 (lysA), as in step 9 of module M00525.

Methionine biosynthesis, aspartate => homoserine => methionine (module M00017, partly present)
1) L-Aspartate <=> 4-Phospho-L-aspartate. Reaction R00480 (DER53_00930, DER53_03595, dapG), as in step 1 of module M00525.
2) 4-Phospho-L-aspartate <=> L-Aspartate 4-semialdehyde. Reaction R02291 (asd), as in step 2 of module M00525.
3) L-Aspartate 4-semialdehyde <=> L-Homoserine. Reaction R01773 (DER53_02255), as in step 3 of module M00018. Alternatively: Reaction R01775 (DER53_02255), as in step 3 of module M00018.
4) L-Homoserine <=> O-Succinyl-L-homoserine. Succinyl-CoA + L-Homoserine <=> CoA + O-Succinyl-L-homoserine (R01777, EC 2.3.1.46). Catalysed by homoserine O-succinyltransferase/O-acetyltransferase: metA (DER53_12430).
5) O-Succinyl-L-homoserine <=> L-Cystathionine. Reaction R03260. No gene is listed for this step.
6) From the product of step 3: L-Homoserine <=> O-Phospho-L-homoserine. Reaction R01771 (DER53_02245), as in step 4 of module M00018.
7) O-Phospho-L-homoserine <=> L-Cystathionine. Reaction R13363. No gene is listed for this step.
8) L-Cystathionine <=> L-Homocysteine. L-Cystathionine + H2O <=> L-Homocysteine + Ammonia + Pyruvate (R01286, EC 4.4.1.13). Catalysed by cysteine-S-conjugate beta-lyase: metC (DER53_08660); cysteine-S-conjugate beta-lyase: DER53_02100.
9) L-Homocysteine <=> L-Methionine. 5-Methyltetrahydrofolate + L-Homocysteine <=> Tetrahydrofolate + L-Methionine (R00946, EC 2.1.1.13). Catalysed by 5-methyltetrahydrofolate--homocysteine methyltransferase: metH (DER53_08155).

C5 isoprenoid biosynthesis, non-mevalonate pathway (module M00096, partly present)
1) D-Glyceraldehyde 3-phosphate + Pyruvate <=> 1-Deoxy-D-xylulose 5-phosphate. Pyruvate + D-Glyceraldehyde 3-phosphate <=> 1-Deoxy-D-xylulose 5-phosphate + CO2 (R05636, EC 2.2.1.7). Catalysed by 1-deoxy-D-xylulose-5-phosphate synthase: DER53_16390.
2) 1-Deoxy-D-xylulose 5-phosphate <=> 2-C-Methyl-D-erythritol 4-phosphate. 2-C-Methyl-D-erythritol 4-phosphate + NADP+ <=> 1-Deoxy-D-xylulose 5-phosphate + NADPH + H+ (R05688, EC 1.1.1.267). Catalysed by 1-deoxy-D-xylulose-5-phosphate reductoisomerase: DER53_10305.
3) 2-C-Methyl-D-erythritol 4-phosphate <=> 4-(Cytidine 5'-diphospho)-2-C-methyl-D-erythritol. 2-C-Methyl-D-erythritol 4-phosphate + CTP <=> 4-(Cytidine 5'-diphospho)-2-C-methyl-D-erythritol + Diphosphate (R05633, EC 2.7.7.60). Catalysed by 2-C-methyl-D-erythritol 4-phosphate cytidylyltransferase: DER53_05175.
4) 4-(Cytidine 5'-diphospho)-2-C-methyl-D-erythritol <=> 2-Phospho-4-(cytidine 5'-diphospho)-2-C-methyl-D-erythritol. Reaction R05634. No gene is listed for this step.
